A KEGG organism pathway
Organism: Bifidobacterium longum subsp. infantis ATCC 15697 (Tokyo) (Prokaryotes > Bacteria > Actinomycetota > Bifidobacterium)
The steps and any description are KEGG's general ones. This genome's genes are matched to them by orthology.

Reaction sequence 1 (genes listed for only part of it):
1) L-Aspartate => 4-Phospho-L-aspartate. ATP + L-Aspartate <=> ADP + 4-Phospho-L-aspartate (R00480, EC 2.7.2.4). Catalysed by aspartate kinase: BLIJ_0168.
2) 4-Phospho-L-aspartate => L-Aspartate 4-semialdehyde. L-Aspartate 4-semialdehyde + Orthophosphate + NADP+ <=> 4-Phospho-L-aspartate + NADPH + H+ (R02291, EC 1.2.1.11). Catalysed by aspartate-semialdehyde dehydrogenase: BLIJ_0170.
3) L-Aspartate 4-semialdehyde <=> L-Homoserine. L-Homoserine + NAD+ <=> L-Aspartate 4-semialdehyde + NADH + H+ (R01773, EC 1.1.1.3). Catalysed by homoserine dehydrogenase: BLIJ_2391. Alternatively: L-Homoserine + NADP+ <=> L-Aspartate 4-semialdehyde + NADPH + H+ (R01775, EC 1.1.1.3). Catalysed by homoserine dehydrogenase: BLIJ_2391.
4) L-Homoserine <=> O-Succinyl-L-homoserine. Succinyl-CoA + L-Homoserine <=> CoA + O-Succinyl-L-homoserine (R01777, EC 2.3.1.46). Catalysed by homoserine O-succinyltransferase/O-acetyltransferase: BLIJ_0307.
5) O-Succinyl-L-homoserine => L-Cystathionine. O-Succinyl-L-homoserine + L-Cysteine <=> L-Cystathionine + Succinate (R03260, EC 2.5.1.48). Catalysed by cystathionine gamma-synthase: BLIJ_2078.
6) From the product of step 3: L-Homoserine => O-Phospho-L-homoserine. ATP + L-Homoserine <=> ADP + O-Phospho-L-homoserine (R01771, EC 2.7.1.39). Catalysed by homoserine kinase: BLIJ_2390.
7) O-Phospho-L-homoserine => L-Cystathionine. Reaction R13363. No gene is listed for this step.
8) L-Cystathionine => L-Homocysteine. L-Cystathionine + H2O <=> L-Homocysteine + Ammonia + Pyruvate (R01286, EC 4.4.1.13). Catalysed by cysteine-S-conjugate beta-lyase: BLIJ_0761; cysteine-S-conjugate beta-lyase: BLIJ_0657, BLIJ_2395.
9) L-Homocysteine => L-Methionine. 5-Methyltetrahydropteroyltri-L-glutamate + L-Homocysteine <=> Tetrahydropteroyltri-L-glutamate + L-Methionine (R04405, EC 2.1.1.14). Catalysed by 5-methyltetrahydropteroyltriglutamate--homocysteine methyltransferase: BLIJ_1501.

Reaction sequence 2 (genes listed for only part of it):
1) L-Methionine => S-Adenosyl-L-methionine. Orthophosphate + Diphosphate + S-Adenosyl-L-methionine <=> ATP + L-Methionine + H2O (R00177, EC 2.5.1.6). Catalysed by S-adenosylmethionine synthetase: BLIJ_2213.
2) S-Adenosyl-L-methionine => S-Adenosyl-L-homocysteine. S-Adenosyl-L-methionine + DNA cytosine <=> S-Adenosyl-L-homocysteine + 5-Methylcytosine in DNA (R04858, EC 2.1.1.37). Catalysed by DNA (cytosine-5)-methyltransferase 1: BLIJ_0091, BLIJ_1171, BLIJ_1579.
3) S-Adenosyl-L-homocysteine => L-Homocysteine. S-Adenosyl-L-homocysteine + H2O <=> Adenosine + L-Homocysteine (R00192, EC 3.13.2.1). Catalysed by adenosylhomocysteinase: BLIJ_2024.
4) L-Serine + L-Homocysteine => L-Cystathionine. Reaction R01290. No gene is listed for this step.

Reaction sequence 3 (genes listed for only part of it):
1) L-Methionine => S-Adenosyl-L-methionine. Reaction R00177 (BLIJ_2213), as in step 1 of reaction sequence 2.
2) S-Adenosyl-L-methionine => S-Adenosyl-L-homocysteine. Reaction R10404. No gene is listed for this step.
3) S-Adenosyl-L-homocysteine => S-Ribosyl-L-homocysteine. S-Adenosyl-L-homocysteine + H2O <=> S-Ribosyl-L-homocysteine + Adenine (R00194, EC 3.2.2.9). Catalysed by adenosylhomocysteine nucleosidase: BLIJ_0366.
4) S-Ribosyl-L-homocysteine => L-Homocysteine. S-Ribosyl-L-homocysteine <=> (S)-4,5-Dihydroxypentane-2,3-dione + L-Homocysteine (R01291, EC 4.4.1.21). Catalysed by S-ribosylhomocysteine lyase: BLIJ_2075.
5) L-Homocysteine => L-Cystathionine. Reaction R10305. No gene is listed for this step.
6) L-Cystathionine <=> L-Cysteine. Reaction R01001. No gene is listed for this step.

Further reactions:
* 5'-Methylthioadenosine => 5-Methylthio-D-ribose. 5'-Methylthioadenosine + H2O <=> Adenine + 5-Methylthio-D-ribose (R01401, EC 3.2.2.9). Catalysed by adenosylhomocysteine nucleosidase: BLIJ_0366.
* 5'-Methylthioadenosine => S-Methyl-5-thio-D-ribose 1-phosphate. 5'-Methylthioadenosine + Orthophosphate <=> Adenine + S-Methyl-5-thio-D-ribose 1-phosphate (R01402, EC 2.4.2.28). Catalysed by purine-nucleoside/S-methyl-5'-thioadenosine phosphorylase / adenosine deaminase: BLIJ_0359.
* Methanethiol => L-Methionine. O-Acetyl-L-homoserine + Methanethiol <=> L-Methionine + Acetate (R00651, EC 2.5.1.49). Catalysed by O-acetylhomoserine (thiol)-lyase: BLIJ_1756, BLIJ_0771.
* L-Homoserine => O-Acetyl-L-homoserine. Acetyl-CoA + L-Homoserine <=> CoA + O-Acetyl-L-homoserine (R01776, EC 2.3.1.31). Catalysed by homoserine O-succinyltransferase/O-acetyltransferase: BLIJ_0307.
* O-Acetyl-L-homoserine => L-Homocysteine. O-Acetyl-L-homoserine + Hydrogen sulfide <=> L-Homocysteine + Acetate (R01287, EC 2.5.1.49). Catalysed by O-acetylhomoserine (thiol)-lyase: BLIJ_1756, BLIJ_0771.
* O-Acetyl-L-homoserine => L-Homocysteine. O-Acetyl-L-homoserine + Thiosulfate + Thioredoxin + H+ <=> L-Homocysteine + Sulfite + Thioredoxin disulfide + Acetate (R02026). Catalysed by cystathionine gamma-synthase: BLIJ_2078; O-acetylhomoserine (thiol)-lyase: BLIJ_1756, BLIJ_0771.
* O-Acetyl-L-homoserine => L-Cystathionine. O-Acetyl-L-homoserine + L-Cysteine <=> L-Cystathionine + Acetate (R03217, EC 2.5.1.48). Catalysed by cystathionine gamma-synthase: BLIJ_2078.
* O-Succinyl-L-homoserine => 2-Oxobutanoate. O-Succinyl-L-homoserine + H2O <=> 2-Oxobutanoate + Succinate + Ammonia (R00999, EC 2.5.1.48). Catalysed by cystathionine gamma-synthase: BLIJ_2078.
* 2-Oxobutanoate <=> (S)-2-Aminobutanoate. (S)-2-Aminobutanoate + 2-Oxoglutarate <=> 2-Oxobutanoate + L-Glutamate (R10991, EC 2.6.1.42). Catalysed by branched-chain amino acid aminotransferase: BLIJ_1629.
* (S)-2-Aminobutanoate => gamma-L-Glutamyl-L-2-aminobutyrate. ATP + L-Glutamate + (S)-2-Aminobutanoate <=> ADP + Orthophosphate + gamma-L-Glutamyl-L-2-aminobutyrate (R10993, EC 6.3.2.2). Catalysed by glutamate---cysteine ligase: BLIJ_0622.
* O-Succinyl-L-homoserine => L-Homocysteine. O-Succinyl-L-homoserine + Hydrogen sulfide <=> L-Homocysteine + Succinate (R01288, EC 2.5.1.48). Catalysed by cystathionine gamma-synthase: BLIJ_2078.
* L-Cysteine <=> Pyruvate. L-Cysteine + H2O <=> Hydrogen sulfide + Pyruvate + Ammonia (R00782, EC 4.4.1.13). Catalysed by cysteine-S-conjugate beta-lyase: BLIJ_0761; cysteine-S-conjugate beta-lyase: BLIJ_0657, BLIJ_2395.
* 3-Sulfino-L-alanine => 3-Sulfinylpyruvate. 3-Sulfino-L-alanine + 2-Oxoglutarate <=> 3-Sulfinylpyruvate + L-Glutamate (R02619, EC 2.6.1.1). Catalysed by aspartate aminotransferase: BLIJ_0495, BLIJ_2371; aspartate aminotransferase: BLIJ_1484.
* Mercaptopyruvate => 3-Mercaptolactate. 3-Mercaptolactate + NAD+ <=> Mercaptopyruvate + NADH + H+ (R03104, EC 1.1.1.27). Catalysed by L-lactate dehydrogenase: BLIJ_0857, BLIJ_1114.
* L-Cysteine <=> Mercaptopyruvate. L-Cysteine + 2-Oxoglutarate <=> Mercaptopyruvate + Glutamate (R00896, EC 2.6.1.1). Catalysed by aspartate aminotransferase: BLIJ_0495, BLIJ_2371; aspartate aminotransferase: BLIJ_1484.
* L-Cysteate <=> 3-Sulfopyruvate. L-Cysteate + 2-Oxoglutarate <=> 3-Sulfopyruvate + L-Glutamate (R02433, EC 2.6.1.1). Catalysed by aspartate aminotransferase: BLIJ_0495, BLIJ_2371; aspartate aminotransferase: BLIJ_1484.
* L-Cystine => Thiocysteine. L-Cystine + H2O <=> Pyruvate + Ammonia + Thiocysteine (R02408, EC 4.4.1.13). Catalysed by cysteine-S-conjugate beta-lyase: BLIJ_0761; cysteine-S-conjugate beta-lyase: BLIJ_0657, BLIJ_2395.
* L-Serine => Dehydroalanine. L-Serine <=> Dehydroalanine + H2O (R00590, EC 4.3.1.17). Catalysed by L-serine dehydratase: BLIJ_1836.
* O-Phospho-L-serine <=> 3-Phosphonooxypyruvate. O-Phospho-L-serine + 2-Oxoglutarate <=> 3-Phosphonooxypyruvate + L-Glutamate (R04173, EC 2.6.1.52). Catalysed by phosphoserine aminotransferase: BLIJ_2225.
* 3-Phosphonooxypyruvate <=> 3-Phospho-D-glycerate. 3-Phospho-D-glycerate + NAD+ <=> 3-Phosphonooxypyruvate + NADH + H+ (R01513, EC 1.1.1.95). Catalysed by D-3-phosphoglycerate dehydrogenase / 2-oxoglutarate reductase: BLIJ_0862.

This pathway is Cysteine and methionine metabolism - Bifidobacterium longum subsp. infantis ATCC 15697 (Tokyo).
KEGG pathway blon00270
Class: Metabolism > Amino acid metabolism

Modules complete in this genome:
* Methionine biosynthesis, aspartate => homoserine => methionine (M00017)
